# Biosynthesis of secondary metabolites - Kwoniella shandongensis (part 2 of 2)
KEGG pathway ksn01110
Organism: Kwoniella shandongensis (Eukaryotes > Fungi > Basidiomycetes > Tremellomycetes)
The steps and any description are KEGG's general ones. This genome's genes are matched to them by orthology.
Only part of this genome's gene assignments is listed here.

Further reactions:
2-Oxoglutarate <=> Succinyl-CoA. 2-Oxoglutarate + CoA + NAD+ <=> Succinyl-CoA + CO2 + NADH + H+ (R08549, EC 1.2.1.105). Catalysed by 2-oxoglutarate dehydrogenase E1 component: CI109_100238 (43591517); dihydrolipoyl dehydrogenase: CI109_106545; 2-oxoglutarate dehydrogenase E2 component (dihydrolipoamide succinyltransferase): CI109_100176 (43591067).
L-Glutamate <=> L-Glutamyl 5-phosphate. ATP + L-Glutamate <=> ADP + L-Glutamyl 5-phosphate (R00239, EC 2.7.2.11). Catalysed by glutamate 5-kinase: CI109_100771 (43590347).
L-Glutamate <=> N-Acetyl-L-glutamate. Acetyl-CoA + L-Glutamate <=> CoA + N-Acetyl-L-glutamate (R00259, EC 2.3.1.1). Catalysed by amino-acid N-acetyltransferase: CI109_102468 (43588511).
N-Acetyl-L-glutamate <=> N-Acetyl-L-glutamate 5-phosphate. ATP + N-Acetyl-L-glutamate <=> ADP + N-Acetyl-L-glutamate 5-phosphate (R02649, EC 2.7.2.8). Catalysed by N-acetyl-gamma-glutamyl-phosphate reductase / acetylglutamate kinase: CI109_105648 (43587664).
Uroporphyrinogen I <=> Coproporphyrinogen I. Uroporphyrinogen I <=> Coproporphyrinogen I + 4 CO2 (R04972, EC 4.1.1.37). Catalysed by uroporphyrinogen decarboxylase: CI109_100072.
Heme O <=> Heme A. Heme O + H2O + 2 Acceptor <=> Heme A + 2 Reduced acceptor (R07412, EC 1.17.99.9). Catalysed by heme a synthase: CI109_105284 (43587427).
3-Phospho-D-glycerate <=> 3-Phospho-D-glyceroyl phosphate. ATP + 3-Phospho-D-glycerate <=> ADP + 3-Phospho-D-glyceroyl phosphate (R01512, EC 2.7.2.3). Catalysed by phosphoglycerate kinase: CI109_103650 (43585958).
3-Phospho-D-glycerate <=> 3-Phosphonooxypyruvate. 3-Phospho-D-glycerate + NAD+ <=> 3-Phosphonooxypyruvate + NADH + H+ (R01513, EC 1.1.1.95). Catalysed by D-3-phosphoglycerate dehydrogenase / 2-oxoglutarate reductase: CI109_105100 (43589598).
L-Serine <=> Pyruvate. L-Serine <=> Pyruvate + Ammonia (R00220, EC 4.3.1.19). Catalysed by threonine dehydratase: CI109_106917 (43586129).
O-Phospho-L-serine <=> 3-Phosphonooxypyruvate. O-Phospho-L-serine + 2-Oxoglutarate <=> 3-Phosphonooxypyruvate + L-Glutamate (R04173, EC 2.6.1.52). Catalysed by phosphoserine aminotransferase: CI109_100847 (43591390).
L-Serine <=> L-Cysteine. L-Serine + Hydrogen sulfide <=> L-Cysteine + H2O (R00891, EC 4.2.1.22). Catalysed by cystathionine beta-synthase: CI109_105166 (43587305).
L-Serine <=> L-Cystathionine. L-Serine + L-Homocysteine <=> L-Cystathionine + H2O (R01290, EC 4.2.1.22). Catalysed by cystathionine beta-synthase: CI109_105166.
2-Oxo-5-methylthiopentanoic acid <=> Homomethionine. 2-Oxo-5-methylthiopentanoic acid + L-Amino acid <=> Homomethionine + 2-Oxo acid (R08622, EC 2.6.1.-). Catalysed by branched-chain amino acid aminotransferase: CI109_103223, CI109_107104.
L-Homocysteine <=> L-Methionine. 5-Methyltetrahydropteroyltri-L-glutamate + L-Homocysteine <=> Tetrahydropteroyltri-L-glutamate + L-Methionine (R04405, EC 2.1.1.14). Catalysed by 5-methyltetrahydropteroyltriglutamate--homocysteine methyltransferase: CI109_106833 (43586212).
2-Phospho-D-glycerate <=> Phosphoenolpyruvate. 2-Phospho-D-glycerate <=> Phosphoenolpyruvate + H2O (R00658, EC 4.2.1.11). Catalysed by enolase 1/2/3: CI109_102688 (43592403).
2-Phospho-D-glycerate <=> 3-Phospho-D-glycerate (R01518, EC 5.4.2.12). Catalysed by 2,3-bisphosphoglycerate-independent phosphoglycerate mutase: CI109_106990 (43586059).
Ammonia <=> L-Glutamine. L-Glutamine + H2O <=> L-Glutamate + Ammonia (R00256, EC 6.3.5.5). Catalysed by carbamoyl-phosphate synthase large subunit: CI109_102103; carbamoyl-phosphate synthase small subunit: CI109_106641; carbamoyl-phosphate synthase / aspartate carbamoyltransferase: CI109_103412.
L-Proline <=> (S)-1-Pyrroline-5-carboxylate. L-Proline + NAD+ <=> (S)-1-Pyrroline-5-carboxylate + NADH + H+ (R01248, EC 1.5.1.2). Catalysed by pyrroline-5-carboxylate reductase: CI109_105833 (43591024).
L-Proline <=> (S)-1-Pyrroline-5-carboxylate. L-Proline + NADP+ <=> (S)-1-Pyrroline-5-carboxylate + NADPH + H+ (R01251, EC 1.5.1.2). Catalysed by pyrroline-5-carboxylate reductase: CI109_105833.
ATP + Glycerol <=> ADP + sn-Glycerol 3-phosphate (R00847, EC 2.7.1.30). Catalysed by glycerol kinase: CI109_102905 (43585395).
ATP + Glycerone <=> ADP + Glycerone phosphate (R01011, EC 2.7.1.29). Catalysed by triose/dihydroxyacetone kinase / FAD-AMP lyase (cyclizing): CI109_105216 (43587358), CI109_102441 (43588538).
Links 1-Acylglycerol and Glycerol. 1-Acylglycerol + H2O <=> Glycerol + Fatty acid (R01351, EC 3.1.1.23). Catalysed by acylglycerol lipase: CI109_101698 (43586480).
Links D-Glyceraldehyde and D-Glycerate. D-Glyceraldehyde + NAD+ + H2O <=> D-Glycerate + NADH + H+ (R01752, EC 1.2.1.3). Catalysed by aldehyde dehydrogenase (NAD+): CI109_105453, CI109_102735, CI109_105370; aldehyde dehydrogenase family 7 member A1: CI109_105040.
Links Glycerol and Glycerone. Glycerol + NADP+ <=> Glycerone + NADPH + H+ (R01039, EC 1.1.1.156). Catalysed by glycerol 2-dehydrogenase (NADP+): CI109_103017 (43585505).
Links Triacylglycerol and 1,2-Diacyl-sn-glycerol. Triacylglycerol + H2O <=> 1,2-Diacyl-sn-glycerol + Fatty acid (R02250, EC 3.1.1.3). Catalysed by triacylglycerol lipase: CI109_101105 (43586875), CI109_104663 (43590126); lipase ATG15: CI109_101007 (43586776).
1,2-Diacyl-sn-glycerol <=> Phosphatidate. Phosphatidate + H2O <=> 1,2-Diacyl-sn-glycerol + Orthophosphate (R02239, EC 3.1.3.4). Catalysed by diacylglycerol diphosphate phosphatase / phosphatidate phosphatase: CI109_105438 (43587459), CI109_105093 (43589605).
Phosphatidylserine <=> Phosphatidylethanolamine. Phosphatidylserine <=> Phosphatidylethanolamine + CO2 (R02055, EC 4.1.1.65). Catalysed by phosphatidylserine decarboxylase: CI109_103610 (43585999), CI109_106437 (43587919), CI109_106132 (43589036), CI109_104985 (43591991).
Phosphatidylethanolamine <=> Phosphatidate. Phosphatidylethanolamine + H2O <=> Ethanolamine + Phosphatidate (R02051, EC 3.1.4.4). Catalysed by phospholipase D1/2: CI109_104605 (43590068), CI109_102726 (43590249).
Phosphatidylcholine <=> Phosphatidate. Phosphatidylcholine + H2O <=> Phosphatidate + Choline (R01310, EC 3.1.4.4). Catalysed by phospholipase D1/2: CI109_104605, CI109_102726.
Phosphatidate <=> 1-Acyl-sn-glycerol 3-phosphate. Phosphatidate + CoA <=> 1-Acyl-sn-glycerol 3-phosphate + Acyl-CoA (R02241, EC 2.3.1.51). Catalysed by lysophosphatidate acyltransferase: CI109_107337 (43590032).
Links 1,2-Diacyl-sn-glycerol and Triacylglycerol. Phospholipid + 1,2-Diacyl-sn-glycerol <=> Lysophospholipid + Triacylglycerol (R05333, EC 2.3.1.158). Catalysed by phospholipid:diacylglycerol acyltransferase: CI109_101519 (43586650).
Phosphatidylethanolamine <=> Phosphatidyl-N-methylethanolamine. S-Adenosyl-L-methionine + Phosphatidylethanolamine <=> S-Adenosyl-L-homocysteine + Phosphatidyl-N-methylethanolamine (R02056, EC 2.1.1.17). Catalysed by phosphatidylethanolamine/phosphatidyl-N-methylethanolamine N-methyltransferase: CI109_102751 (43590223); phosphatidylethanolamine N-methyltransferase: CI109_104363 (43589537).
Phosphatidyl-N-methylethanolamine <=> Phosphatidyl-N-dimethylethanolamine. S-Adenosyl-L-methionine + Phosphatidyl-N-methylethanolamine <=> S-Adenosyl-L-homocysteine + Phosphatidyl-N-dimethylethanolamine (R03424, EC 2.1.1.71). Catalysed by phosphatidylethanolamine/phosphatidyl-N-methylethanolamine N-methyltransferase: CI109_102751.
Phosphatidyl-N-dimethylethanolamine <=> Phosphatidylcholine. S-Adenosyl-L-methionine + Phosphatidyl-N-dimethylethanolamine <=> S-Adenosyl-L-homocysteine + Phosphatidylcholine (R01320, EC 2.1.1.71). Catalysed by phosphatidylethanolamine/phosphatidyl-N-methylethanolamine N-methyltransferase: CI109_102751.
Phosphatidylethanolamine <=> 1,2-Diacyl-sn-glycerol. CDP-ethanolamine + 1,2-Diacyl-sn-glycerol <=> CMP + Phosphatidylethanolamine (R02057, EC 2.7.8.1). Catalysed by ethanolaminephosphotransferase: CI109_106361 (43591225).
ADP <=> ATP. ATP + NDP <=> ADP + Nucleoside triphosphate (R00331, EC 2.7.4.6). Catalysed by nucleoside-diphosphate kinase: CI109_104691 (43590151), CI109_105936 (43591925).
L-Ornithine <=> L-Glutamate 5-semialdehyde. L-Ornithine + 2-Oxoglutarate <=> L-Glutamate 5-semialdehyde + L-Glutamate (R00667, EC 2.6.1.13). Catalysed by ornithine--oxo-acid transaminase: CI109_101541 (43586628).
L-Glutamate 5-semialdehyde <=> L-Glutamyl 5-phosphate. L-Glutamate 5-semialdehyde + Orthophosphate + NADP+ <=> L-Glutamyl 5-phosphate + NADPH + H+ (R03313, EC 1.2.1.41). Catalysed by glutamate-5-semialdehyde dehydrogenase: CI109_104900 (43591909).
N-Acetyl-L-glutamate 5-semialdehyde <=> N-Acetyl-L-glutamate 5-phosphate. N-Acetyl-L-glutamate 5-semialdehyde + Orthophosphate + NADP+ <=> N-Acetyl-L-glutamate 5-phosphate + NADPH + H+ (R03443, EC 1.2.1.38). Catalysed by N-acetyl-gamma-glutamyl-phosphate reductase / acetylglutamate kinase: CI109_105648.
L-Ornithine <=> Putrescine. L-Ornithine <=> Putrescine + CO2 (R00670, EC 4.1.1.17). Catalysed by ornithine decarboxylase: CI109_102383 (43588595).
N-Methylputrescine <=> 1-Methylpyrrolinium. N-Methylputrescine + Oxygen + H+ <=> 1-Methylpyrrolinium + Hydrogen peroxide + Ammonia (R04027, EC 1.4.3.21). Catalysed by primary-amine oxidase: CI109_103726, CI109_105447.
S-Adenosylmethioninamine + Putrescine <=> Spermidine. S-Adenosylmethioninamine + Putrescine <=> 5'-Methylthioadenosine + Spermidine (R01920, EC 2.5.1.16). Catalysed by spermidine synthase / saccharopine dehydrogenase (NADP+, L-glutamate-forming): CI109_103729 (43585877).
sn-Glycerol 3-phosphate <=> Glycerone phosphate. sn-Glycerol 3-phosphate + NAD+ <=> Glycerone phosphate + NADH + H+ (R00842, EC 1.1.1.8). Catalysed by glycerol-3-phosphate dehydrogenase (NAD+): CI109_101903 (43592066), CI109_102294 (43592415).
sn-Glycerol 3-phosphate <=> Glycerone phosphate. sn-Glycerol 3-phosphate + FAD <=> Glycerone phosphate + FADH2 (R00848, EC 1.1.5.3). Catalysed by glycerol-3-phosphate dehydrogenase: CI109_102445 (43588534).
sn-Glycerol 3-phosphate <=> 1-Acyl-sn-glycerol 3-phosphate. sn-Glycerol 3-phosphate + Acyl-CoA <=> 1-Acyl-sn-glycerol 3-phosphate + CoA (R00851, EC 2.3.1.15). Catalysed by glycerol-3-phosphate O-acyltransferase / dihydroxyacetone phosphate acyltransferase: CI109_104171 (43588216), CI109_102262 (43588882).
D-Ribulose 5-phosphate <=> D-Xylulose 5-phosphate (R01529, EC 5.1.3.1). Catalysed by ribulose-phosphate 3-epimerase: CI109_105193 (43587335).
3-Methoxy-4-hydroxy-5-polyprenylbenzoate <=> 2-Polyprenyl-6-methoxyphenol. 3-Methoxy-4-hydroxy-5-polyprenylbenzoate <=> 2-Polyprenyl-6-methoxyphenol + CO2 (R08772, EC 4.1.1.130). Catalysed by 4-hydroxy-3-methoxy-5-polyprenylbenzoate decarboxylase: CI109_106774 (43586271).
2-Polyprenyl-6-methoxy-1,4-benzoquinone <=> 2-Polyprenyl-3-methyl-6-methoxy-1,4-benzoquinone. 2-Polyprenyl-6-methoxy-1,4-benzoquinone + S-Adenosyl-L-methionine <=> 2-Polyprenyl-3-methyl-6-methoxy-1,4-benzoquinone + S-Adenosyl-L-homocysteine (R08774). Catalysed by 2-methoxy-6-polyprenyl-1,4-benzoquinol methylase: CI109_101891.
2-Polyprenyl-3-methyl-6-methoxy-1,4-benzoquinone <=> 2-Polyprenyl-3-methyl-5-hydroxy-6-methoxy-1,4-benzoquinone. 2-Polyprenyl-3-methyl-6-methoxy-1,4-benzoquinone + NADH + Oxygen <=> 2-Polyprenyl-3-methyl-5-hydroxy-6-methoxy-1,4-benzoquinone + NAD+ + H2O (R13408, EC 1.14.13.253). Catalysed by 3-demethoxyubiquinone 3-hydroxylase (NADH): CI109_106629 (43592462).
D-Fructose 6-phosphate <=> D-Fructose 1,6-bisphosphate. ATP + D-Fructose 6-phosphate <=> ADP + D-Fructose 1,6-bisphosphate (R00756, EC 2.7.1.11). Catalysed by 6-phosphofructokinase 1: CI109_106019 (43589230).
D-Fructose 1,6-bisphosphate <=> Glycerone phosphate + D-Glyceraldehyde 3-phosphate (R01068, EC 4.1.2.13). Catalysed by fructose-bisphosphate aldolase, class II: CI109_105205 (43587347), CI109_100117 (43592146).
D-Glyceraldehyde 3-phosphate <=> Glycerone phosphate (R01015, EC 5.3.1.1). Catalysed by triosephosphate isomerase (TIM): CI109_103391 (43589769).
D-Glyceraldehyde 3-phosphate <=> 3-Phospho-D-glyceroyl phosphate. D-Glyceraldehyde 3-phosphate + Orthophosphate + NAD+ <=> 3-Phospho-D-glyceroyl phosphate + NADH + H+ (R01061, EC 1.2.1.12). Catalysed by glyceraldehyde 3-phosphate dehydrogenase (phosphorylating): CI109_105545 (43587564).
D-Glyceraldehyde 3-phosphate + D-Fructose 6-phosphate <=> D-Erythrose 4-phosphate + D-Xylulose 5-phosphate. D-Fructose 6-phosphate + D-Glyceraldehyde 3-phosphate <=> D-Erythrose 4-phosphate + D-Xylulose 5-phosphate (R01067, EC 2.2.1.1). Catalysed by transketolase: CI109_106608 (43592441).
D-Glyceraldehyde 3-phosphate + Sedoheptulose 7-phosphate <=> D-Xylulose 5-phosphate + D-Ribose 5-phosphate. Sedoheptulose 7-phosphate + D-Glyceraldehyde 3-phosphate <=> D-Ribose 5-phosphate + D-Xylulose 5-phosphate (R01641, EC 2.2.1.1). Catalysed by transketolase: CI109_106608.
D-Ribose 5-phosphate <=> 5-Phospho-alpha-D-ribose 1-diphosphate. ATP + D-Ribose 5-phosphate <=> AMP + 5-Phospho-alpha-D-ribose 1-diphosphate (R01049, EC 2.7.6.1). Catalysed by ribose-phosphate pyrophosphokinase: CI109_103607 (43586002), CI109_100791 (43590327).
D-Ribose 5-phosphate <=> D-Ribulose 5-phosphate (R01056, EC 5.3.1.6). Catalysed by ribose 5-phosphate isomerase A: CI109_106457 (43587939); ribose 5-phosphate isomerase B: CI109_105215 (43587357).
D-Glyceraldehyde 3-phosphate + Sedoheptulose 7-phosphate <=> D-Erythrose 4-phosphate + D-Fructose 6-phosphate. Sedoheptulose 7-phosphate + D-Glyceraldehyde 3-phosphate <=> D-Erythrose 4-phosphate + D-Fructose 6-phosphate (R08575, EC 2.2.1.2). Catalysed by transaldolase: CI109_106722 (43586323), CI109_100604 (43588772).
D-Fructose 6-phosphate <=> D-Fructose 1,6-bisphosphate. D-Fructose 1,6-bisphosphate + H2O <=> D-Fructose 6-phosphate + Orthophosphate (R00762, EC 3.1.3.11). Catalysed by fructose-1,6-bisphosphatase I: CI109_101920 (43590713).
2-Oxoadipate <=> Glutaryl-CoA. 2-Oxoadipate + CoA + NAD+ <=> Glutaryl-CoA + CO2 + NADH + H+ (R01933, EC 1.2.1.-). Catalysed by dihydrolipoyl dehydrogenase: CI109_106545; 2-oxoglutarate dehydrogenase E2 component (dihydrolipoamide succinyltransferase): CI109_100176.
Glutaryl-CoA <=> Crotonoyl-CoA. Glutaryl-CoA + Electron-transferring flavoprotein <=> Crotonoyl-CoA + Reduced electron-transferring flavoprotein + CO2 (R02488, EC 1.3.8.6). Catalysed by glutaryl-CoA dehydrogenase: CI109_104759 (43592289).
L-2-Aminoadipate <=> L-2-Aminoadipate adenylate. L-2-Aminoadipate + ATP <=> L-2-Aminoadipate adenylate + Diphosphate (R03098, EC 1.2.1.95). Catalysed by L-2-aminoadipate reductase: CI109_103829 (43585776).
L-2-Aminoadipate adenylate <=> alpha-Aminoadipoyl-S-acyl enzyme. L-2-Aminoadipate adenylate + Holo-Lys2 <=> alpha-Aminoadipoyl-S-acyl enzyme + AMP (R04863, EC 1.2.1.95). Catalysed by L-2-aminoadipate reductase: CI109_103829.
alpha-Aminoadipoyl-S-acyl enzyme <=> L-2-Aminoadipate 6-semialdehyde. alpha-Aminoadipoyl-S-acyl enzyme + NADPH + H+ <=> L-2-Aminoadipate 6-semialdehyde + Holo-Lys2 + NADP+ (R04390, EC 1.2.1.95). Catalysed by L-2-aminoadipate reductase: CI109_103829.
N6-(L-1,3-Dicarboxypropyl)-L-lysine <=> L-Lysine. N6-(L-1,3-Dicarboxypropyl)-L-lysine + NAD+ + H2O <=> L-Lysine + 2-Oxoglutarate + NADH + H+ (R00715, EC 1.5.1.7). Catalysed by saccharopine dehydrogenase (NAD+, L-lysine forming): CI109_102802 (43590172).
L-2-Aminoadipate 6-semialdehyde <=> N6-(L-1,3-Dicarboxypropyl)-L-lysine. N6-(L-1,3-Dicarboxypropyl)-L-lysine + NADP+ + H2O <=> L-Glutamate + L-2-Aminoadipate 6-semialdehyde + NADPH + H+ (R02315, EC 1.5.1.10). Catalysed by spermidine synthase / saccharopine dehydrogenase (NADP+, L-glutamate-forming): CI109_103729.
L-2-Aminoadipate <=> L-2-Aminoadipate 6-semialdehyde. L-2-Aminoadipate 6-semialdehyde + NAD+ + H2O <=> L-2-Aminoadipate + NADH + H+ (R03102, EC 1.2.1.31). Catalysed by aldehyde dehydrogenase family 7 member A1: CI109_105040.
L-2-Aminoadipate <=> L-2-Aminoadipate 6-semialdehyde. L-2-Aminoadipate 6-semialdehyde + NADP+ + H2O <=> L-2-Aminoadipate + NADPH + H+ (R03103, EC 1.2.1.31). Catalysed by aldehyde dehydrogenase family 7 member A1: CI109_105040.
Cephalosporin C <=> (7R)-7-(5-Carboxy-5-oxopentanoyl)aminocephalosporinate. Cephalosporin C + H2O + Oxygen <=> (7R)-7-(5-Carboxy-5-oxopentanoyl)aminocephalosporinate + Ammonia + Hydrogen peroxide (R07400, EC 1.4.3.3). Catalysed by D-amino-acid oxidase: CI109_104507 (43592083).
S-Adenosyl-L-methionine <=> S-Adenosylmethioninamine. S-Adenosyl-L-methionine + H+ <=> S-Adenosylmethioninamine + CO2 (R00178, EC 4.1.1.50). Catalysed by S-adenosylmethionine decarboxylase: CI109_101948 (43590685).
L-Arginine <=> Urea + L-Ornithine. L-Arginine + H2O <=> L-Ornithine + Urea (R00551, EC 3.5.3.1). Catalysed by arginase: CI109_103759 (43585845).
Prephenate <=> 3-(4-Hydroxyphenyl)pyruvate. Prephenate + NADP+ <=> 3-(4-Hydroxyphenyl)pyruvate + CO2 + NADPH + H+ (R01730, EC 1.3.1.13). Catalysed by prephenate dehydrogenase (NADP+): CI109_106735 (43586310).
Isocitrate <=> 2-Oxoglutarate. Isocitrate + NAD+ <=> 2-Oxoglutarate + CO2 + NADH + H+ (R00709, EC 1.1.1.41). Catalysed by isocitrate dehydrogenase (NAD+): CI109_107199 (43587782), CI109_106155 (43589061).
Isocitrate <=> Oxalosuccinate. Isocitrate + NADP+ <=> Oxalosuccinate + NADPH + H+ (R01899, EC 1.1.1.42). Catalysed by isocitrate dehydrogenase: CI109_100499 (43586958).
Oxalosuccinate <=> 2-Oxoglutarate. Oxalosuccinate <=> 2-Oxoglutarate + CO2 (R00268, EC 1.1.1.42). Catalysed by isocitrate dehydrogenase: CI109_100499.
(S)-Malate <=> Fumarate. (S)-Malate <=> Fumarate + H2O (R01082, EC 4.2.1.2). Catalysed by fumarate hydratase, class II: CI109_101110 (43586880).
D-Glucose 1-phosphate <=> alpha-D-Glucose 6-phosphate (R00959, EC 5.4.2.2). Catalysed by phosphoglucomutase: CI109_103226 (43585717).
alpha-D-Glucose 6-phosphate <=> beta-D-Glucose 6-phosphate (R02739, EC 5.1.3.15, 5.3.1.9). Catalysed by glucose-6-phosphate 1-epimerase: CI109_106957 (43586090); glucose-6-phosphate isomerase: CI109_100495 (43586962).
D-Glucono-1,5-lactone 6-phosphate <=> 6-Phospho-D-gluconate. D-Glucono-1,5-lactone 6-phosphate + H2O <=> 6-Phospho-D-gluconate (R02035, EC 3.1.1.31). Catalysed by 6-phosphogluconolactonase: CI109_102982 (43585471), CI109_103485 (43589909).
6-Phospho-D-gluconate <=> D-Ribulose 5-phosphate. 6-Phospho-D-gluconate + NADP+ <=> D-Ribulose 5-phosphate + CO2 + NADPH + H+ (R01528, EC 1.1.1.44). Catalysed by 6-phosphogluconate dehydrogenase: CI109_106959 (43586088), CI109_102177 (43588962).
6-Phospho-D-gluconate <=> D-Ribulose 5-phosphate. 6-Phospho-D-gluconate + NAD+ <=> D-Ribulose 5-phosphate + CO2 + NADH + H+ (R10221, EC 1.1.1.343). Catalysed by 6-phosphogluconate dehydrogenase: CI109_106959, CI109_102177.
alpha-D-Glucose 6-phosphate <=> beta-D-Fructose 6-phosphate (R02740, EC 5.3.1.9). Catalysed by glucose-6-phosphate isomerase: CI109_100495.
alpha-D-Glucose 6-phosphate <=> D-Fructose 6-phosphate (R13199, EC 5.3.1.9). Catalysed by glucose-6-phosphate isomerase: CI109_100495.
D-Glucose 1-phosphate <=> D-Glucose 6-phosphate (R08639, EC 5.4.2.2). Catalysed by phosphoglucomutase: CI109_103226.
D-Glucose 6-phosphate <=> D-Glucose. ATP + D-Glucose <=> ADP + D-Glucose 6-phosphate (R00299, EC 2.7.1.1). Catalysed by hexokinase: CI109_100397 (43587060), CI109_101268 (43592521).
D-Glucono-1,5-lactone <=> D-Gluconic acid. D-Glucono-1,5-lactone + H2O <=> D-Gluconic acid (R01519, EC 3.1.1.17). Catalysed by gluconolactonase: CI109_106106 (43591648).
D-Glucose 6-phosphate <=> D-Fructose 6-phosphate (R00771, EC 5.3.1.9). Catalysed by glucose-6-phosphate isomerase: CI109_100495.
D-Glucose 6-phosphate <=> 1D-myo-Inositol 3-phosphate (R07324, EC 5.5.1.4). Catalysed by myo-inositol-1-phosphate synthase: CI109_100916 (43586683).
1D-myo-Inositol 3-phosphate <=> myo-Inositol. 1D-myo-Inositol 3-phosphate + H2O <=> myo-Inositol + Orthophosphate (R01187, EC 3.1.3.25). Catalysed by myo-inositol-1(or 4)-monophosphatase: CI109_105234 (43587377).
Starch <=> D-Glucose 1-phosphate. Starch + Orthophosphate <=> Amylose + D-Glucose 1-phosphate (R02111, EC 2.4.1.1). Catalysed by glycogen phosphorylase: CI109_105552 (43587569); glycogen debranching enzyme: CI109_106233 (43589135).
Starch <=> Maltose + Dextrin. Starch <=> Dextrin + Maltose (R02112, EC 3.2.1.1). Catalysed by alpha-amylase: CI109_104361 (43589539).
Maltodextrin <=> Maltose. Maltodextrin + H2O <=> Maltose (R11262, EC 3.2.1.1). Catalysed by alpha-amylase: CI109_104361.
alpha,alpha-Trehalose <=> D-Glucose. alpha,alpha-Trehalose + H2O <=> 2 D-Glucose (R00010, EC 3.2.1.28). Catalysed by alpha,alpha-trehalase: CI109_103684 (43585923).
L-Homoserine <=> O-Succinyl-L-homoserine. Succinyl-CoA + L-Homoserine <=> CoA + O-Succinyl-L-homoserine (R01777, EC 2.3.1.46). Catalysed by homoserine O-acetyltransferase/O-succinyltransferase: CI109_101553 (43586616).
O-Succinyl-L-homoserine <=> Succinate + L-Cystathionine. O-Succinyl-L-homoserine + L-Cysteine <=> L-Cystathionine + Succinate (R03260, EC 2.5.1.48). Catalysed by cystathionine gamma-synthase: CI109_101023 (43586792).
Succinate <=> Succinyl-CoA. GTP + Succinate + CoA <=> GDP + Orthophosphate + Succinyl-CoA (R00432, EC 6.2.1.4). Catalysed by succinyl-CoA synthetase alpha subunit: CI109_103736 (43585870); succinyl-CoA synthetase beta subunit: CI109_105019 (43589680).
Succinate <=> Succinyl-CoA. ITP + Succinate + CoA <=> IDP + Orthophosphate + Succinyl-CoA (R00727, EC 6.2.1.4). Catalysed by succinyl-CoA synthetase alpha subunit: CI109_103736; succinyl-CoA synthetase beta subunit: CI109_105019.
Succinate <=> Fumarate. Quinone + Succinate <=> Hydroquinone + Fumarate (R02164, EC 1.3.5.1). Catalysed by succinate dehydrogenase (ubiquinone) flavoprotein subunit: CI109_104011 (43589402); succinate dehydrogenase (ubiquinone) iron-sulfur subunit: CI109_104822 (43591488); succinate dehydrogenase (ubiquinone) cytochrome b560 subunit: CI109_101620 (43586556); succinate dehydrogenase (ubiquinone) membrane anchor subunit: CI109_100141 (43592122).
L-Threonine <=> Glycine. L-Threonine <=> Glycine + Acetaldehyde (R00751, EC 4.1.2.48). Catalysed by threonine aldolase: CI109_102413 (43588566).
L-Threonine <=> 2-Oxobutanoate. L-Threonine <=> 2-Oxobutanoate + Ammonia (R00996, EC 4.3.1.19). Catalysed by threonine dehydratase: CI109_106917.
Fe-coproporphyrin III <=> Coproporphyrin III. Fe-coproporphyrin III + 2 H+ <=> Coproporphyrin III + Fe2+ (R11329, EC 4.99.1.9). Catalysed by protoporphyrin/coproporphyrin ferrochelatase: CI109_105765.
Aminofructose 6-phosphate <=> Iminoerythrose 4-phosphate. Aminofructose 6-phosphate + D-Ribose 5-phosphate <=> Iminoerythrose 4-phosphate + Sedoheptulose 7-phosphate (R06590, EC 2.2.1.1). Catalysed by transketolase: CI109_106608.
Cadaverine <=> 5-Aminopentanal. Cadaverine + H2O + Oxygen <=> 5-Aminopentanal + Ammonia + Hydrogen peroxide (R06740, EC 1.4.3.21). Catalysed by primary-amine oxidase: CI109_103726, CI109_105447.
AMP <=> ADP. ATP + AMP <=> 2 ADP (R00127, EC 2.7.4.3). Catalysed by adenylate kinase: CI109_101153 (43586922).
AMP <=> IMP. AMP + H2O <=> IMP + Ammonia (R00181, EC 3.5.4.6). Catalysed by AMP deaminase: CI109_102332 (43588646).
IMP <=> 1-(5'-Phosphoribosyl)-5-formamido-4-imidazolecarboxamide. IMP + H2O <=> 1-(5'-Phosphoribosyl)-5-formamido-4-imidazolecarboxamide (R01127, EC 3.5.4.10). Catalysed by phosphoribosylaminoimidazolecarboxamide formyltransferase / IMP cyclohydrolase: CI109_104978 (43591984).
IMP <=> Xanthosine 5'-phosphate. IMP + NAD+ + H2O <=> Xanthosine 5'-phosphate + NADH + H+ (R01130, EC 1.1.1.205). Catalysed by IMP dehydrogenase: CI109_107274 (43587856).
Xanthosine 5'-phosphate <=> Xanthosine. Xanthosine 5'-phosphate + H2O <=> Xanthosine + Orthophosphate (R02719, EC 3.1.3.5). Catalysed by 5'-nucleotidase: CI109_105465 (43587486).
Sulfate <=> Adenylyl sulfate. ATP + Sulfate <=> Diphosphate + Adenylyl sulfate (R00529, EC 2.7.7.4). Catalysed by sulfate adenylyltransferase: CI109_104072 (43589340).
L-Asparagine <=> L-Aspartate. ATP + L-Aspartate + L-Glutamine + H2O <=> AMP + Diphosphate + L-Asparagine + L-Glutamate (R00578, EC 6.3.5.4). Catalysed by asparagine synthase (glutamine-hydrolysing): CI109_100807 (43592188).
Ethanol <=> Acetaldehyde. Ethanol + NADP+ <=> Acetaldehyde + NADPH + H+ (R00746, EC 1.1.1.2). Catalysed by alcohol dehydrogenase (NADP+): CI109_103096 (43585588), CI109_102552 (43591124), CI109_105930 (43591931).
Ethanol <=> Acetaldehyde. Ethanol + NAD+ <=> Acetaldehyde + NADH + H+ (R00754, EC 1.1.1.1). Catalysed by S-(hydroxymethyl)glutathione dehydrogenase / alcohol dehydrogenase: CI109_100689 (43588688); alcohol dehydrogenase, propanol-preferring: CI109_103766 (43585838).
5-Phosphoribosylamine <=> 5-Phospho-alpha-D-ribose 1-diphosphate. 5-Phosphoribosylamine + Diphosphate + L-Glutamate <=> L-Glutamine + 5-Phospho-alpha-D-ribose 1-diphosphate + H2O (R01072, EC 2.4.2.14). Catalysed by amidophosphoribosyltransferase: CI109_102399 (43588580).
L-Leucine <=> 4-Methyl-2-oxopentanoate. L-Leucine + 2-Oxoglutarate <=> 4-Methyl-2-oxopentanoate + L-Glutamate (R01090, EC 2.6.1.42). Catalysed by branched-chain amino acid aminotransferase: CI109_103223, CI109_107104.
Butanoyl-CoA <=> Crotonoyl-CoA. Butanoyl-CoA + FAD <=> FADH2 + Crotonoyl-CoA (R01175, EC 1.3.3.6, 1.3.8.7). Catalysed by acyl-CoA oxidase: CI109_103847; acyl-CoA dehydrogenase: CI109_106041 (43589207); short-chain 2-methylacyl-CoA dehydrogenase: CI109_103115 (43585606).
alpha-D-Glucose <=> beta-D-Glucose (R01602, EC 5.1.3.3). Catalysed by aldose 1-epimerase: CI109_100724 (43592682).
beta-D-Glucose <=> beta-D-Glucose 6-phosphate. ATP + beta-D-Glucose <=> ADP + beta-D-Glucose 6-phosphate (R01600, EC 2.7.1.1). Catalysed by hexokinase: CI109_100397, CI109_101268.
alpha-D-Glucose <=> alpha-D-Glucose 6-phosphate. ATP + alpha-D-Glucose <=> ADP + alpha-D-Glucose 6-phosphate (R01786, EC 2.7.1.1). Catalysed by hexokinase: CI109_100397, CI109_101268.
Homoisocitrate <=> 2-Oxoadipate. Homoisocitrate + NAD+ <=> 2-Oxoadipate + CO2 + NADH + H+ (R01934, EC 1.1.1.87). Catalysed by homoisocitrate dehydrogenase: CI109_103007 (43585495).
(S)-3-Hydroxybutanoyl-CoA <=> Acetoacetyl-CoA. (S)-3-Hydroxybutanoyl-CoA + NAD+ <=> Acetoacetyl-CoA + NADH + H+ (R01975, EC 1.1.1.35). Catalysed by 3-hydroxyacyl-CoA dehydrogenase: CI109_104132 (43588254).
N-Acetylornithine <=> N-Acetyl-L-glutamate 5-semialdehyde. N-Acetylornithine + 2-Oxoglutarate <=> N-Acetyl-L-glutamate 5-semialdehyde + L-Glutamate (R02283, EC 2.6.1.11). Catalysed by acetylornithine aminotransferase: CI109_105161 (43587300).
Prunasin <=> Mandelonitrile. Prunasin + H2O <=> Mandelonitrile + D-Glucose (R02558, EC 3.2.1.21). Catalysed by beta-glucosidase: CI109_107414; beta-glucosidase: CI109_103625, CI109_104964.
Prunasin <=> Amygdalin. Prunasin + D-Glucose <=> Amygdalin + H2O (R02985, EC 3.2.1.21). Catalysed by beta-glucosidase: CI109_107414; beta-glucosidase: CI109_103625, CI109_104964.
(S)-3-Hydroxybutanoyl-CoA <=> Crotonoyl-CoA. (S)-3-Hydroxybutanoyl-CoA <=> Crotonoyl-CoA + H2O (R03026, EC 4.2.1.17). Catalysed by enoyl-CoA hydratase: CI109_101419 (43590411).
(S)-2-Methylbutanoyl-CoA <=> 2-Methylbut-2-enoyl-CoA. (S)-2-Methylbutanoyl-CoA + Acceptor <=> 2-Methylbut-2-enoyl-CoA + Reduced acceptor (R03172, EC 1.3.8.5, 1.3.8.7). Catalysed by acyl-CoA dehydrogenase: CI109_106041; short-chain 2-methylacyl-CoA dehydrogenase: CI109_103115.
5-Phosphoribosylamine <=> 5'-Phosphoribosylglycinamide. ATP + 5-Phosphoribosylamine + Glycine <=> ADP + Orthophosphate + 5'-Phosphoribosylglycinamide (R04144, EC 6.3.4.13). Catalysed by phosphoribosylamine--glycine ligase / phosphoribosylformylglycinamidine cyclo-ligase: CI109_103227 (43585718).
5'-Phosphoribosylglycinamide <=> 5'-Phosphoribosyl-N-formylglycinamide. 10-Formyltetrahydrofolate + 5'-Phosphoribosylglycinamide <=> Tetrahydrofolate + 5'-Phosphoribosyl-N-formylglycinamide (R04325, EC 2.1.2.2). Catalysed by phosphoribosylglycinamide formyltransferase: CI109_102418 (43588561).
5'-Phosphoribosyl-N-formylglycinamide <=> 2-(Formamido)-N1-(5'-phosphoribosyl)acetamidine. ATP + 5'-Phosphoribosyl-N-formylglycinamide + L-Glutamine + H2O <=> ADP + Orthophosphate + 2-(Formamido)-N1-(5'-phosphoribosyl)acetamidine + L-Glutamate (R04463, EC 6.3.5.3). Catalysed by phosphoribosylformylglycinamidine synthase: CI109_104007 (43589406).
2-(Formamido)-N1-(5'-phosphoribosyl)acetamidine <=> Aminoimidazole ribotide. ATP + 2-(Formamido)-N1-(5'-phosphoribosyl)acetamidine <=> ADP + Orthophosphate + Aminoimidazole ribotide (R04208, EC 6.3.3.1). Catalysed by phosphoribosylamine--glycine ligase / phosphoribosylformylglycinamidine cyclo-ligase: CI109_103227.
1-(5'-Phosphoribosyl)-5-amino-4-(N-succinocarboxamide)-imidazole <=> 1-(5'-Phosphoribosyl)-5-amino-4-imidazolecarboxamide. 1-(5'-Phosphoribosyl)-5-amino-4-(N-succinocarboxamide)-imidazole <=> Fumarate + 1-(5'-Phosphoribosyl)-5-amino-4-imidazolecarboxamide (R04559, EC 4.3.2.2). Catalysed by adenylosuccinate lyase: CI109_104763 (43592293).
1-(5'-Phosphoribosyl)-5-amino-4-imidazolecarboxamide <=> 1-(5'-Phosphoribosyl)-5-formamido-4-imidazolecarboxamide. 10-Formyltetrahydrofolate + 1-(5'-Phosphoribosyl)-5-amino-4-imidazolecarboxamide <=> Tetrahydrofolate + 1-(5'-Phosphoribosyl)-5-formamido-4-imidazolecarboxamide (R04560, EC 2.1.2.3). Catalysed by phosphoribosylaminoimidazolecarboxamide formyltransferase / IMP cyclohydrolase: CI109_104978.
(2S,3S)-3-Hydroxy-2-methylbutanoyl-CoA <=> 2-Methylacetoacetyl-CoA. (2S,3S)-3-Hydroxy-2-methylbutanoyl-CoA + NAD+ <=> 2-Methylacetoacetyl-CoA + NADH + H+ (R04203, EC 1.1.1.35). Catalysed by 3-hydroxyacyl-CoA dehydrogenase: CI109_104132.
(2S,3S)-3-Hydroxy-2-methylbutanoyl-CoA <=> 2-Methylbut-2-enoyl-CoA. (2S,3S)-3-Hydroxy-2-methylbutanoyl-CoA <=> 2-Methylbut-2-enoyl-CoA + H2O (R04204, EC 4.2.1.17). Catalysed by enoyl-CoA hydratase: CI109_101419.
Homoisocitrate <=> (Z)-But-1-ene-1,2,4-tricarboxylate. Homoisocitrate <=> (Z)-But-1-ene-1,2,4-tricarboxylate + H2O (R04371, EC 4.2.1.36). Catalysed by homoaconitate hydratase: CI109_106987 (43586062).
Lathosterol <=> 7-Dehydrocholesterol. Lathosterol + 2 Ferrocytochrome b5 + Oxygen + 2 H+ <=> 7-Dehydrocholesterol + 2 Ferricytochrome b5 + 2 H2O (R07215, EC 1.14.19.20). Catalysed by Delta7-sterol 5-desaturase: CI109_107162.
Very-long-chain (3R)-3-hydroxyacyl-CoA <=> Very-long-chain 3-oxoacyl-CoA. Very-long-chain (3R)-3-hydroxyacyl-CoA + NADP+ <=> Very-long-chain 3-oxoacyl-CoA + NADPH + H+ (R10826, EC 1.1.1.330). Catalysed by 17beta-estradiol 17-dehydrogenase / very-long-chain 3-oxoacyl-CoA reductase: CI109_101410 (43590403).
Very-long-chain trans-2,3-dehydroacyl-CoA <=> Very-long-chain acyl-CoA. Very-long-chain acyl-CoA + NADP+ <=> Very-long-chain trans-2,3-dehydroacyl-CoA + NADPH + H+ (R10828, EC 1.3.1.93). Catalysed by very-long-chain enoyl-CoA reductase: CI109_104724 (43592255).
UDP-glucose <=> D-Glucose 1-phosphate. UTP + D-Glucose 1-phosphate <=> Diphosphate + UDP-glucose (R00289, EC 2.7.7.9). Catalysed by UTP--glucose-1-phosphate uridylyltransferase: CI109_102359 (43588621).
UDP-glucose <=> Amylose. UDP-glucose + Amylose <=> UDP + Amylose (R00292, EC 2.4.1.11). Catalysed by glycogen synthase: CI109_105956 (43589294); glycogenin: CI109_107381 (43589988).
D-Fructose <=> D-Fructose 6-phosphate. ATP + D-Fructose <=> ADP + D-Fructose 6-phosphate (R00760, EC 2.7.1.1). Catalysed by hexokinase: CI109_100397, CI109_101268.
Sucrose <=> D-Fructose. Sucrose + H2O <=> D-Fructose + D-Glucose (R00801, EC 3.2.1.20). Catalysed by alpha-glucosidase: CI109_101287 (43590632), CI109_100746 (43592717).
UDP-glucose <=> alpha,alpha'-Trehalose 6-phosphate. UDP-glucose + alpha-D-Glucose 6-phosphate <=> UDP + alpha,alpha'-Trehalose 6-phosphate (R02737, EC 2.4.1.15). Catalysed by trehalose 6-phosphate synthase/phosphatase: CI109_100324 (43587130).
alpha,alpha'-Trehalose 6-phosphate <=> alpha,alpha-Trehalose. alpha,alpha'-Trehalose 6-phosphate + H2O <=> alpha,alpha-Trehalose + Orthophosphate (R02778, EC 3.1.3.12). Catalysed by trehalose 6-phosphate synthase/phosphatase: CI109_100324.
(S)-3-Methyl-2-oxopentanoic acid + Enzyme N6-(lipoyl)lysine <=> [Dihydrolipoyllysine-residue (2-methylpropanoyl)transferase] S-(2-methylbutanoyl)dihydrolipoyllysine + CO2 (R04225, EC 1.2.4.4). Catalysed by 2-oxoisovalerate dehydrogenase E1 component subunit alpha: CI109_104688 (43590148); 2-oxoisovalerate dehydrogenase E1 component subunit beta: CI109_106321 (43592366).
Episterol + 2 Ferrocytochrome b5 + Oxygen + 2 H+ <=> 5,7,24(28)-Ergostatrienol + 2 Ferricytochrome b5 + 2 H2O (R07505). Catalysed by Delta7-sterol 5-desaturase: CI109_107162.
Enzyme N6-(dihydrolipoyl)lysine + NAD+ <=> Enzyme N6-(lipoyl)lysine + NADH + H+ (R07618, EC 1.8.1.4). Catalysed by dihydrolipoyl dehydrogenase: CI109_106545.

Other genes on the map:
CI109_105997 (43589253): pyruvate decarboxylase [K01568; EC 4.1.1.1]

Modules complete in this genome:
Shikimate pathway, phosphoenolpyruvate + erythrose-4P => chorismate (M00022)
Tryptophan biosynthesis, chorismate => tryptophan (M00023)
C10-C20 isoprenoid biosynthesis, non-plant eukaryotes (M00367)
Glyoxylate cycle (M00012)
Threonine biosynthesis, aspartate => homoserine => threonine (M00018)
